One subsystem of AGORA2 Salmonella enterica subsp enterica serovar Heidelberg str SL486, a genome-scale metabolic model of Salmonella enterica subsp enterica serovar Heidelberg str SL486, version 2.01: 4 reactions and 9 genes.

1. geranyl-diphosphate diphosphate-lyase [(3R)-linalool-forming]
   Geranyl diphosphate + H2O <=> (3R)-Linalool + Diphosphate  (cytosol)
   Genes: SEHB_RS16575 or WP_000424187.1

2. geranial:NAD+ oxidoreductase
   H2O + NAD+ + trans-Citral <=> Geranic acid + 2 H+ + NADH  (cytosol)
   Genes: WP_000799940.1 or WP_001289138.1 or SEHB_RS07320

3. 3-hydroxy-5-methylhex-4-enoyl-CoA:NAD+ oxidoreductase
   3-Hydroxy-5-methylhex-4-enoyl-CoA + NAD+ <=> 5-Methyl-3-oxo-4-hexenoyl-CoA + H+ + NADH  (cytosol)
   Genes: SEHB_RS10795 or SEHB_RS19940

4. 3-hydroxy-3-(4-methylpent-3-en-1-yl)glutaryl-CoA acetate-lyase
   3-Hydroxy-3-(4-methylpent-3-en-1-yl)glutaryl-CoA <=> 7-Methyl-3-oxo-6-octenoyl-CoA + Acetate  (cytosol)
   Genes: SEHB_RS13650 or WP_001029665.1

Genes: SEHB_RS16575, WP_000424187.1, WP_000799940.1, WP_001289138.1, SEHB_RS07320, SEHB_RS10795, SEHB_RS19940, SEHB_RS13650, WP_001029665.1

Subsystem: Geraniol degradation